Cardiolipin Biosynthesis CL(14:0/18:2(9Z,12Z)/20:2(11Z,14Z)/14:0) (SMP0275583, PW277379)

Organism: Mus musculus
Category: Metabolite Pathway / Metabolic
Propagated by homology from PW202878

Summary:
Cardiolipin (CL) is an important component of the inner mitochondrial membrane where it constitutes about 20% of the total lipid composition. It is essential for the optimal function of numerous enzymes that are involved in mitochondrial energy metabolism (Wikipedia). Cardiolipin biosynthesis occurs mainly in the mitochondria, but there also exists an alternative synthesis route for CDP-diacylglycerol that takes place in the endoplasmic reticulum. This second route may supplement this pathway. All membrane-localized enzymes are coloured dark green in the image. First, dihydroxyacetone phosphate (or glycerone phosphate) from glycolysis is used by the cytosolic enzyme glycerol-3-phosphate dehydrogenase [NAD(+)] to synthesize sn-glycerol 3-phosphate. Second, the mitochondrial outer membrane enzyme glycerol-3-phosphate acyltransferase esterifies an acyl-group to the sn-1 position of sn-glycerol 3-phosphate to form 1-acyl-sn-glycerol 3-phosphate (lysophosphatidic acid or LPA). Third, the enzyme 1-acyl-sn-glycerol-3-phosphate acyltransferase converts LPA into phosphatidic acid (PA or 1,2-diacyl-sn-glycerol 3-phosphate) by esterifying an acyl-group to the sn-2 position of the glycerol backbone. PA is then transferred to the inner mitochondrial membrane to continue cardiolipin synthesis. Fourth, magnesium-dependent phosphatidate cytidylyltransferase catalyzes the conversion of PA into CDP-diacylglycerol. Fifth, CDP-diacylglycerol--glycerol-3-phosphate 3-phosphatidyltransferase synthesizes phosphatidylglycerophosphate (PGP). Sixth, phosphatidylglycerophosphatase and protein-tyrosine phosphatase dephosphorylates PGP to form phosphatidylglycerol (PG). Last, cardiolipin synthase catalyzes the synthesis of cardiolipin by transferring a phosphatidyl group from a second CDP-diacylglycerol to PG. It requires a divalent metal cation cofactor.

Proteins:
Glycerol-3-phosphate dehydrogenase [NAD(+)], cytoplasmic (Gpd1, P13707); Glycerol-3-phosphate dehydrogenase [NAD(+)], cytoplasmic (Gpd1, Q5DTS5); 1-Acyl-sn-glycerol-3-phosphate acyltransferase epsilon (Agpat5, Q9D1E8); 1-acyl-sn-glycerol-3-phosphate acyltransferase epsilon (Agpat5, Q8CGN6); Phosphatidate cytidylyltransferase 2 (Cds2, Q99L43); Phosphatidate cytidylyltransferase 2 (Cds2, Q6NSU1); CDP-diacylglycerol--glycerol-3-phosphate 3-phosphatidyltransferase, mitochondrial (Pgs1, Q8BHF7); CDP-diacylglycerol--glycerol-3-phosphate 3-phosphatidyltransferase, mitochondrial (Pgs1, Q8R4R7); Phosphatidylglycerophosphatase and protein-tyrosine phosphatase 1 (Ptpmt1, Q66GT5); Phosphatidylglycerophosphatase and protein-tyrosine phosphatase 1 (Ptpmt1, Q9D622); Glycerol-3-phosphate acyltransferase; Cardiolipin synthase

Genes in the diagram:
Gpam, Crls1

Metabolites:
CDP-DG(14:0/18:2(9Z,12Z)); Coenzyme A; Cytidine monophosphate; Cytidine triphosphate; Dihydroxyacetone phosphate; Glycerol 3-phosphate; Hydrogen Ion; Linoleoyl-CoA; LysoPA(14:0/0:0); NAD; NADH; PA(14:0/18:2(9Z,12Z)); PG(16:0/16:0); PGP(14:0/18:2(9Z,12Z)); Phosphate; Pyrophosphate; Tetradecanoyl-CoA ; Water

Reactions among these elements:
1. Dihydroxyacetone phosphate + NADH => Glycerol 3-phosphate + NAD; catalyst: Glycerol-3-phosphate dehydrogenase [NAD(+)], cytoplasmic (Gpd1)
2. CDP-DG(14:0/18:2(9Z,12Z)) + Glycerol 3-phosphate => PGP(14:0/18:2(9Z,12Z)) + Cytidine monophosphate; catalyst: CDP-diacylglycerol--glycerol-3-phosphate 3-phosphatidyltransferase, mitochondrial
3. Tetradecanoyl-CoA  + Glycerol 3-phosphate => Coenzyme A + LysoPA(14:0/0:0); catalyst: Glycerol-3-phosphate acyltransferase (Gpam), glycerol-3-phosphate acyltransferase
4. LysoPA(14:0/0:0) + Linoleoyl-CoA => Coenzyme A + PA(14:0/18:2(9Z,12Z)); catalyst: 1-Acyl-sn-glycerol-3-phosphate acyltransferase epsilon

References:
PMID 3027100, PMID 3755721, PMID 3015943, PMID 1721057, PMID 16682971, PMID 16141072